iBT721_standlized (Lactobacillus_reuteri_MM41A_GEM): genome-scale metabolic model of Lactiplantibacillus plantarum WCFS1

The model has 777 reactions, 662 metabolites and 724 genes. Metabolites by compartment: cytosol 549, extracellular space 113.
The model file names no subsystems; reactions are grouped by the subsystem or pathway that their identifiers have in BiGG, VMH, KEGG or MetaCyc, so a group may be only a fragment of its pathway.

Subsystems (reactions, genes):
- Exchange and demand reactions: 114, 0
- Reactions with no subsystem: 112, 140
- Transport: 72, 105
- Nucleotide Salvage Pathway: 53, 30
- Transport, extracellular: 48, 11
- Cofactor and Prosthetic Group Biosynthesis: 44, 44
- Alternate Carbon Metabolism: 41, 60
- Purine and Pyrimidine Biosynthesis: 24, 30
- Cell Envelope Biosynthesis: 20, 20
- tRNA charging: 18, 23
- Arginine and proline metabolism: 17, 18
- Glycolysis / Gluconeogenesis: 17, 34
- Tyrosine, Tryptophan, and Phenylalanine Metabolism: 15, 21
- Threonine and Lysine Metabolism: 13, 17
- Methionine Metabolism: 12, 9
- Histidine metabolism: 11, 12
- Folate Metabolism: 10, 7
- Pentose phosphate pathway: 10, 14
- Amino Acid Metabolism: 9, 5
- Alanine and Aspartate Metabolism: 8, 8
- Pyruvate metabolism: 7, 18
- Glycerophospholipid metabolism: 7, 6
- Valine, leucine, and isoleucine metabolism: 6, 2
- Glycine and Serine Metabolism: 6, 8
- Purine metabolism: 4, 6
- Sterol Biosynthesis: 4, 4
- Complex Alcohol Metabolism: 3, 0
- Nucleotide Metabolism: 3, 3
- Cysteine Metabolism: 3, 3
- Citric Acid Cycle: 3, 8
- Amino acids and related molecules: 3, 3
- Glutamate metabolism: 3, 3
- Anaplerotic Reactions: 3, 3
- Nitrogen metabolism: 3, 5
- Cholesterol metabolism: 2, 1
- Carbohydrate Metabolism: 2, 2
- Thiamine metabolism: 2, 4
- Central Metabolism: 2, 4
- Butanoate metabolism: 2, 1
- Membrane bioenergetics: 2, 6
- Pyrimidine metabolism: 2, 1
- Galactose metabolism: 2, 2
- Starch and sucrose metabolism: 2, 5
- Fructose and mannose metabolism: 2, 1
- Oxidative Phosphorylation: 2, 3
- Peptidoglycan Metabolism: 2, 2
- Transport of unknown mechanism: 1, 0
- Membrane Lipid Metabolism: 1, 11
- Pyruvate Met: 1, 1
- Phosphonate and phosphinate metabolism: 1, 1
- IMP Biosynthesis: 1, 3
- Glycerolipid metabolism: 1, 1
- Peptidoglycan biosynthesis: 1, 1
- Biomass and maintenance functions: 1, 0
- ROS Detoxification: 1, 1
- Transport, Inner Membrane: 1, 7
- Folate biosynthesis: 1, 1
- Nucleotides and nucleic acids: 1, 2
- Teichoic acid biosynthesis: 1, 2
- Glyoxylate Metabolism: 1, 1
- Glutathione metabolism: 1, 1
- Nicotinate and nicotinamide metabolism: 1, 2
- Other: 1, 0
- ATP-driven transport: 1, 2
- aminophosphonate metabolism: 1, 1
- TCA cycle: 1, 1
- Carbohydrates and related molecules: 1, 2
- Aromatic Compounds Degradation, Phenylacetyl CoA Catabolom: 1, 0
- Vitamins and Cofactor Biosynthesis: 1, 1
- Phenylalanine, tyrosine and tryptophan biosynthesis: 1, 1
- Nucleotides: 1, 1
- PEP-dependent transporter: 1, 8
- Tryptophan metabolism: 1, 2

Biomass reaction protein synthesis LPL belonging to biomass version 60: 0.125 L-Alanyl-tRNA(Ala) + 0.04 L-Arginyl-tRNA(Arg) + 0.06 L-Asparaginyl-tRNA(Asn) + 0.06 L-Aspartyl-tRNA(Asp) + 0.306 ATP(4-) + 0.011 L-Cysteinyl-tRNA(Cys) + 0.083 L-Glutaminyl-tRNA(Gln) + 0.023 L-Glutamyl-tRNA(Glu) + 0.084 Glycyl-tRNA(Gly) + 2 GTP + 2.306 H2O + 0.017 L-Histidyl-tRNA(His) + 0.043 L-Isoleucyl-tRNA(Ile) + 0.078 L-Leucyl-tRNA(Leu) + 0.066 L-Lysine-tRNA (Lys) + 0.022 L-Methionyl-tRNA (Met) + 0.034 L-Phenylalanyl-tRNA(Phe) + 0.04 L-Prolyl-tRNA(Pro) + 0.056 L-Seryl-tRNA(Ser) + 0.064 L-Threonyl-tRNA(Thr) + 0.006 L-Tryptophanyl-tRNA(Trp) + 0.028 L-Tyrosyl-tRNA(Tyr) + 0.06 L-Valyl-tRNA(Val) => 0.001 L plantarum specific protein composition for biomass version 60 + 0.306 ADP + 2 GDP + 2.306 proton + 2.306 hydrogenphosphate + 0.125 tRNA(Ala) + 0.04 tRNA(Arg) + 0.06 tRNA(Asn) + 0.06 tRNA(Asp) + 0.011 tRNA(Cys) + 0.106 tRNA (Glu) + 0.084 tRNA(Gly) + 0.017 tRNA(His) + 0.043 tRNA(Ile) + 0.078 tRNA(Leu) + 0.066 tRNA(Lys) + 0.022 tRNA(Met) + 0.034 tRNA(Phe) + 0.04 tRNA(Pro) + 0.056 tRNA(Ser) + 0.064 tRNA(Thr) + 0.006 tRNA(Trp) + 0.028 tRNA(Tyr) + 0.06 tRNA(Val)

Biomass reaction biomass equation LPL specific: 0.1294 capsular polysaccharide linkage unit LRE specific + 0.000617 DNA LRE specific + 0.00013 lipoteichoic acid n25 LRE specific + 1e-05 moldybdopterin guanine dinucleotide + 0.1462 peptidoglycan with D lac as C terminal residue to form pentadepsipeptide + 0.00243 L plantarum specific protein composition for biomass version 60 + 0.002784 RNA LRE specific + 0.01378 ribitol teichoic acid n25 with glucose substitutions + 27.2 ATP(4-) + 1e-05 Biotin + 1.8e-05 Cardiolipin LRE specific + 0.0002 Coenzyme A + 27.2 H2O + 0.000164 1 lysyl phosphatidyl glycerol LRE specific + 0.002 Nicotinamide adenine dinucleotide + 0.000625 Phospatidylglycerol LRE specific + 1e-06 Pyridoxal 5'-phosphate + 1e-05 5,6,7,8-Tetrahydrofolate + 1e-05 Thiamine diphosphate + 0.0002 Undecaprenyl diphosphate => 27.2 ADP + 27.2 proton + 27.2 hydrogenphosphate